AGORA2 Bacteroides fragilis CL03T00C08: Glycolysis/gluconeogenesis
Organism: Bacteroides fragilis CL03T00C08
31 reactions and 46 genes.

- alpha-D-Hexose 1-phosphate <=> alpha-D-Hexose 6-phosphate in the cytosol. alpha-D-Hexose 1-phosphate 1,6-phosphomutase, encoded by HMPREF1066_RS03250 or WP_005790901.1.
- Ethanol + NAD+ <=> Acetaldehyde + H+ + NADH in the cytosol. alcohol dehydrogenase (ethanol) (EC 1.1.1.1, 1.1.1.71), encoded by WP_005788268.1 or WP_005788268.1.
- Acetaldehyde + H2O + NAD+ => Acetate + 2 H+ + NADH in the cytosol. Aldehyde Dehydrogenase (Acetaldehyde, NAD) (EC 1.2.1.3, 1.2.1.5), encoded by WP_032497312.1.
- Acetate + ATP + CoA => Acetyl-CoA + AMP + Diphosphate in the cytosol. Acetyl Coenzyme A Synthetase (EC 6.2.1.1), no gene assigned.
- S-Acetyldihydrolipoamide + CoA <=> Acetyl-CoA + dihydrolipoamide in the cytosol. pyruvate dehydrogenase (dihydrolipoamide) reversible (EC 2.3.1.12), encoded by HMPREF1066_RS13430.
- dihydrolipoamide + NAD+ => H+ + lipoamide + NADH in the cytosol. pyruvate dehydrogenase (dihydrolipoamide dehydrogenase) (EC 1.8.1.4), encoded by (WP_005786461.1 or HMPREF1066_RS20665) or HMPREF1066_RS13440 or HMPREF1066_RS13960.
- D-Glyceraldehyde + H2O + NAD+ => D-glycerate + 2 H+ + NADH in the cytosol. aldehyde dehydrogenase D glyceraldehyde NAD, encoded by WP_032497312.1.
- D-Glycerate 2-phosphate <=> H2O + Phosphoenolpyruvate in the cytosol. Enolase (EC 4.2.1.11), encoded by 997878.3.1255_3.peg.
- ADP + H+ + Phosphoenolpyruvate => ATP + Pyruvate in the cytosol. Pyruvate Kinase (EC 2.7.1.40), encoded by 997878.3.4514_36.peg.
- ATP + phosphate + Pyruvate => AMP + H+ + Phosphoenolpyruvate + Diphosphate in the cytosol. Pyruvate,phosphate dikinase. (EC 2.7.9.1), encoded by WP_005788068.1 or HMPREF1066_RS09670.
- ATP + H2O + Pyruvate => AMP + 2 H+ + Phosphoenolpyruvate + phosphate in the cytosol. phosphoenolpyruvate synthase (EC 2.7.9.2), encoded by WP_005790471.1 or HMPREF1066_RS04345.
- ATP + D-Fructose 1-phosphate => ADP + D-Fructose 1,6-bisphosphate + H+ in the cytosol. fructose-1-phosphate kinase (EC 2.7.1.56), encoded by HMPREF1066_RS13325 or WP_005786505.1.
- D-Fructose 1,6-bisphosphate <=> Dihydroxyacetone phosphate + Glyceraldehyde 3-phosphate in the cytosol. Fructose-Bisphosphate Aldolase (EC 4.1.2.13), encoded by 997878.3.3112_4.peg or 997878.3.3236_5.peg.
- Dihydroxyacetone phosphate <=> Glyceraldehyde 3-phosphate in the cytosol. Triose-Phosphate Isomerase (EC 5.3.1.1), encoded by 997878.3.4060_45.peg.
- Glyceraldehyde 3-phosphate + NAD+ + phosphate <=> 3-Phospho-D-glyceroyl phosphate + H+ + NADH in the cytosol. Glyceraldehyde-3-Phosphate Dehydrogenase (EC 1.2.1.12, 1.2.1.59), no gene assigned.
- 3-Phospho-D-glyceroyl phosphate <=> 2,3-bisphosphonato-D-glycerate(5-) + H+ in the cytosol. Diphosphoglyceromutase (EC 5.4.2.4), encoded by HMPREF1066_RS02955.
- 3-Phospho-D-glycerate + ATP <=> 3-Phospho-D-glyceroyl phosphate + ADP in the cytosol. Phosphoglycerate Kinase (EC 2.7.2.3), encoded by 997878.3.3130_30.peg.
- D-Fructose 1,6-bisphosphate + H2O => D-Fructose 6-phosphate + phosphate in the cytosol. Fructose-Bisphosphatase (EC 3.1.3.11), encoded by 997878.3.1841_9.peg.
- beta-D-glucose 6-phosphate <=> D-Fructose 6-phosphate in the cytosol. beta-D-Glucose 6-phosphate ketol-isomerase (EC 5.3.1.9), encoded by WP_005790898.1 or HMPREF1066_RS03260.
- ATP + D-Fructose 6-phosphate => ADP + D-Fructose 1,6-bisphosphate + H+ in the cytosol. Phosphofructokinase (EC 2.7.1.11), encoded by 997878.3.217_22.peg or 997878.3.3778_22.peg.
- D-Fructose 6-phosphate + Diphosphate => D-Fructose 1,6-bisphosphate + H+ + phosphate in the cytosol. Pyrophosphate--fructose 6-phosphate 1-phosphotransferase, beta subunit (EC 2.7.1.90), encoded by 997878.3.2859_26.peg.
- D-Glucose 6-phosphate <=> D-Fructose 6-phosphate in the cytosol. Glucose-6-Phosphate Isomerase (EC 5.3.1.9), encoded by 997878.3.3915_27.peg.
- beta D-glucose <=> D-glucose in the cytosol. aldose 1-epimerase (glucose), reversible (EC 5.1.3.3), encoded by HMPREF1066_RS19440 or HMPREF1066_RS13315 or HMPREF1066_RS02330.
- ATP + D-glucose => ADP + D-Glucose 6-phosphate + H+ in the cytosol. Hexokinase (D-Glucose:ATP) (EC 2.7.1.1, 2.7.1.2), encoded by (WP_005784451.1 or HMPREF1066_RS18580) or (HMPREF1066_RS09770 or WP_005788030.1).
- D-Glucose 6-phosphate <=> beta-D-glucose 6-phosphate in the cytosol. alpha-D-Glucose 6-phosphate ketol-isomerase (EC 5.3.1.9), encoded by HMPREF1066_RS03260 or WP_005790898.1.
- beta D-Glucose 1-phosphate <=> beta-D-glucose 6-phosphate in the cytosol. phosphoglucomutase (EC 5.4.2.2), encoded by (HMPREF1066_RS03250 or WP_005790901.1) or (WP_005790901.1 or HMPREF1066_RS03250).
- D-Glucose 1-phosphate <=> D-Glucose 6-phosphate in the cytosol. Phosphoglucomutase (EC 5.4.2.2, 5.4.2.5, 5.4.2.8), encoded by (WP_005791020.1 or WP_005786230.1) or (WP_005790901.1 or HMPREF1066_RS03250).
- ATP + beta D-glucose => ADP + beta-D-glucose 6-phosphate + H+ in the cytosol. ATPD-glucose 6-phosphotransferase (EC 2.7.1.1), encoded by (HMPREF1066_RS18580 or WP_005784451.1) or (HMPREF1066_RS09770 or WP_005788030.1).
- 3-Phospho-D-erythronate <=> H2O + Phosphoenol-4-deoxy-3-tetrulosonate in the cytosol. 3-Phospho-D-erythronate hydro-lyase, encoded by WP_005786033.1 or HMPREF1066_RS14525.
- ATP + D-Tagatose 6-phosphate => ADP + H+ + D-Tagatose 1,6-biphosphate in the cytosol. Phosphofructokinase (EC 2.7.1.11), encoded by (HMPREF1066_RS03840 or HMPREF1066_RS20035 or WP_005790668.1 or WP_005779516.1) or WP_005788143.1 or (HMPREF1066_RS13325 or WP_005786505.1).
- D-Glycerate 2-phosphate <=> 3-Phospho-D-glycerate in the cytosol. Phosphoglycerate Mutase (EC 5.4.2.1, 5.4.2.11, 5.4.2.12), encoded by 997878.3.3113_33.peg.